One subsystem of KBase model GCF_000007525.1, a genome-scale metabolic model of Bifidobacterium longum NCC2705: 19 reactions and 20 genes.
The model file names no subsystems; reactions are grouped by the subsystem or pathway that their identifiers have in BiGG, VMH, KEGG or MetaCyc, so a group may be only a fragment of its pathway.

1. ATP:L-aspartate 4-phosphotransferase, EC 2.7.2.4
   ATP + L-Aspartate ⇌ ADP + 4-Phospho-L-aspartate  (cytosol)
   Genes: BL0493 and BL0494
   KEGG R00480

2. L-Aspartate-4-semialdehyde:NADP+ oxidoreductase (phosphorylating), EC 1.2.1.11
   NADPH + H+ + 4-Phospho-L-aspartate → NADP + Phosphate + L-Aspartate4-semialdehyde  (cytosol)
   Genes: BL0492
   KEGG R02291

3. L-Homoserine:NAD+ oxidoreductase, EC 1.1.1.3
   NAD + L-Homoserine ⇌ NADH + H+ + L-Aspartate4-semialdehyde  (cytosol)
   Genes: BL1274
   KEGG R01773

4. L-Homoserine:NADP+ oxidoreductase, EC 1.1.1.3
   NADP + L-Homoserine ⇌ NADPH + H+ + L-Aspartate4-semialdehyde  (cytosol)
   Genes: BL1274
   KEGG R01775

5. ATP:(R)-glycerate 3-phosphotransferase, EC 2.7.1.31
   ATP + Glycerate ⇌ ADP + H+ + 3-Phosphoglycerate  (cytosol)
   Genes: BL0845
   KEGG R01514

6. 3-Phospho-D-glycerate:NAD+ 2-oxidoreductase, EC 1.1.1.95
   NAD + 3-Phosphoglycerate ⇌ NADH + H+ + 3-Phosphonooxypyruvate  (cytosol)
   Genes: BL1313
   KEGG R01513

7. 3-Phosphoserine:2-oxoglutarate aminotransferase, EC 2.6.1.52
   2-Oxoglutarate + phosphoserine ⇌ L-Glutamate + 3-Phosphonooxypyruvate  (cytosol)
   Genes: BL1660
   KEGG R04173

8. ATP:L-homoserine O-phosphotransferase, EC 2.7.1.39
   ATP + L-Homoserine ⇌ ADP + H+ + O-Phospho-L-homoserine  (cytosol)
   Genes: BL1275
   KEGG R01771

9. O-phospho-L-homoserine phosphate-lyase (adding water;L-threonine-forming), EC 4.2.3.1, 4.2.99.2
   H2O + O-Phospho-L-homoserine → Phosphate + L-Threonine  (cytosol)
   Genes: BL1036
   KEGG R01466

10. L-threonine ammonia-lyase (2-oxobutanoate-forming), EC 4.3.1.19
   L-Threonine → NH3 + 2-Oxobutyrate  (cytosol)
   Genes: BL1527
   KEGG R00996

11. L-threonine acetaldehyde-lyase (glycine-forming), EC 4.1.2.5
   L-Threonine ⇌ Glycine + Acetaldehyde  (cytosol)
   Genes: BL1103
   KEGG R00751

12. 5,10-Methylenetetrahydrofolate:glycine hydroxymethyltransferase, EC 2.1.2.1
   H2O + Glycine + 5-10-Methylenetetrahydrofolate ⇌ L-Serine + Tetrahydrofolate  (cytosol)
   Genes: BL1035
   KEGG R00945

13. L-serine ammonia-lyase, EC 4.2.1.13, 4.3.1.17, 4.3.1.19
   L-Serine → NH3 + Pyruvate  (cytosol)
   Genes: BL1017
   KEGG R00220

14. L-serine hydro-lyase [adding 1-C-(indol-3-yl)glycerol 3-phosphate; L-tryptophan and glyceraldehyde-3-phosphate-forming], EC 4.2.1.20
   L-Serine + Indoleglycerol phosphate → H2O + L-Tryptophan + Glyceraldehyde3-phosphate  (cytosol)
   Genes: BL0755 and BL0756
   KEGG R02722

15. S-aminomethyldihydrolipoylprotein:(6S)-tetrahydrofolate aminomethyltransferase (ammonia-forming), EC 2.1.2.10
   Tetrahydrofolate + S-Aminomethyldihydrolipoylprotein → NH3 + 5-10-Methylenetetrahydrofolate + Dihydrolipolprotein  (cytosol)
   Genes: BL1221
   KEGG R04125

16. dihydrolipoylprotein:NAD+ oxidoreductase, EC 1.8.1.4
   NAD + Dihydrolipolprotein ⇌ NADH + H+ + Lipoylprotein  (cytosol)
   Genes: BL1074 or BL1221 or BL1221
   KEGG R03815

17. Succinyl-CoA:glycine C-succinyl-transferase(decarboxylating), EC 2.3.1.37
   Glycine + H+ + Succinyl-CoA → CoA + CO2 + 5-Aminolevulinate  (cytosol)
   KEGG R00830

18. O-phospho-L-serine phosphohydrolase, EC 3.1.3.3
   H2O + phosphoserine → Phosphate + L-Serine  (cytosol)
   Genes: BL1792
   KEGG R00582

19. L-cystathionine cysteine-lyase (deaminating; 2-oxobutanoate-forming), EC 4.4.1.1
   H2O + Cystathionine → NH3 + L-Cysteine + 2-Oxobutyrate  (cytosol)
   Genes: BL0078 and BL1155
   KEGG R01001

Subsystem: Glycine, serine and threonine metabolism